Model Exported from COBRA Toolbox (SBRCNottingham/CnecatorGSM): Valine, leucine, and isoleucine metabolism
Organism: Cupriavidus necator H16
3 reactions and 8 genes.
The model file names no subsystems; reactions are grouped by the subsystem or pathway that their identifiers have in BiGG, VMH, KEGG or MetaCyc, so a group may be only a fragment of its pathway.

- (R)-2,3-dihydroxy-3-methylpentanoate <=> (S)-3-methyl-2-oxopentanoate + H2O in the cytosol. DIHYDROXYMETVALDEHYDRAT-RXN (EC 4.2.1.9), encoded by h16_A2987 [H16_A2987] or h16_B0280 [H16_B0280].
- H+ + pyruvate + 2-oxobutanoate <=> (S)-2-aceto-2-hydroxybutanoate + CO2 in the cytosol. ACETOOHBUTSYN-RXN (EC 2.2.1.6), encoded by (ilvB [H16_A1035] and ilvH [H16_A1036]) or h16_A2231 [H16_A2231] or h16_B0313 [H16_B0313] or h16_B2452 [H16_B2452].
- L-leucine + 2-oxoglutarate <=> L-glutamate + 4-methyl-2-oxopentanoate in the cytosol. BRANCHED-CHAINAMINOTRANSFERLEU-RXN, encoded by h16_A0561 [H16_A0561].

Genes: h16_A2987, h16_B0280, ilvB, ilvH, h16_A2231, h16_B0313, h16_B2452, h16_A0561